Lipopolysaccharide biosynthesis in Segatella copri DSM 18205
Subsystem of Prevotella copri CB7 DSM 18205 (maitevs/proyecto_redes), a genome-scale metabolic model of Segatella copri DSM 18205. It holds 4 reactions and 8 genes.
The model file names no subsystems; reactions are grouped by the subsystem or pathway that their identifiers have in BiGG, VMH, KEGG or MetaCyc, so a group may be only a fragment of its pathway.

- CMP-3-deoxy-D-manno-octulosonate + KDO-lipid IV(A) <=> CMP + Proton + KDO(2)-lipid IV(A) in the cytosol. 3-deoxy-D-manno-octulosonic acid transferase, encoded by 537011.5.peg.1774 or 537011.5.peg.4924.
- D-Arabinose 5-phosphate + Water + Phosphoenolpyruvate <=> 3-Deoxy-D-manno-octulosonate 8-phosphate + Hydrogenphosphate in the cytosol. 3-deoxy-D-manno-octulosonic-acid 8-phosphate synthease, reversible, encoded by 537011.5.peg.1100 or 537011.5.peg.2831.
- Sedoheptulose 7-phosphate <=> D-Glycero-D-manno-heptose 7-phosphate in the cytosol. Sedoheptulose 7-phosphate isomerase (reversible), encoded by 537011.5.peg.2129 or 537011.5.peg.5423.
- DTDP-4-dehydro-6-deoxy-L-mannose(2-) + Proton + Nicotinamide adenine dinucleotide phosphate - reduced <=> DTDP-L-rhamnose + Nicotinamide adenine dinucleotide phosphate in the cytosol. DTDP-4-dehydrorhamnose reductase, reversible, encoded by 537011.5.peg.101 or 537011.5.peg.3601.